Glucosinolate biosynthesis in Lactococcus lactis subsp. lactis (strain KF147)
Subsystem of Path2Models BMID000000141662, a genome-scale metabolic model of Lactococcus lactis subsp. lactis (strain KF147). It holds 3 reactions and 2 genes.
The model assigns no subsystems; reactions are grouped by the KEGG pathway of their KEGG reaction, so a group may be only a fragment of its pathway. Arrows are two-way because the pipeline did not curate directions.

1. L-Valine:2-oxoglutarate aminotransferase, EC 2.6.1.42, 2.6.1.6
   3-methyl-2-oxobutanoate + L-glutamate ⇌ L-valine zwitterion + 2-oxoglutarate  (intracellular)
   Genes: LLKF_1354 or LLKF_0153

2. L-Isoleucine:2-oxoglutarate aminotransferase, EC 2.6.1.42, 2.6.1.67
   2-oxoglutarate + L-isoleucine zwitterion ⇌ (S)-3-methyl-2-oxovalerate + L-glutamate  (intracellular)
   Genes: LLKF_1354

3. L-Leucine:2-oxoglutarate aminotransferase, EC 2.6.1.42, 2.6.1.6, 2.6.1.67
   4-methyl-2-oxopentanoate + L-glutamate ⇌ L-leucine zwitterion + 2-oxoglutarate  (intracellular)
   Genes: LLKF_1354